Glycine, serine, alanine, and threonine metabolism in Streptococcus agalactiae GB00965
Subsystem of AGORA2 Streptococcus agalactiae GB00965, a genome-scale metabolic model of Streptococcus agalactiae GB00965, version 2.01. It holds 17 reactions and 18 genes.

1. O3-Acetyl-L-serine acetate-lyase (adding 3,4-dihydroxypyridin-1-yl) (ALSAR)
   3,4-Dihydroxypyridine + O-Acetyl-L-serine <-> 3-(3,4-Dihydroxypyridin-1-yl)-L-alanine + Acetate + 2 H+  (cytosol)
   Genes: SAG0373_RS0107135 or WP_000262522.1

2. aspartate kinase, irreversible (ASPKi)
   L-aspartate + ATP -> 4-Phospho-L-aspartate + ADP  (cytosol)
   Genes: 1154964.3.601.peg

3. aspartate-semialdehyde dehydrogenase (ASAD), EC 1.2.1.11
   L-Aspartate 4-semialdehyde + NADP+ + phosphate <-> 4-Phospho-L-aspartate + H+ + NADPH  (cytosol)
   Genes: 1154964.3.705_2.peg

4. choline dehydrogenase (CHOLD), EC 1.1.1.-, 1.1.1.1
   Choline + NAD+ -> betaine aldehyde + H+ + NADH  (cytosol)
   Genes: SAG0373_RS0106565 or QOR44_RS07990 [WP_001200719.1] or SAG0373_RS0106560

5. glycine cleavage complex (GCCb), EC 2.1.2.10
   S-Aminomethyldihydrolipoylprotein + 5,6,7,8-Tetrahydrofolate -> Dihydrolipolprotein + 5,10-Methylenetetrahydrofolate + Ammonium  (cytosol)
   Genes: WP_000686116.1 or SAG0373_RS0106425

6. Glycine Hydroxymethyltransferase, Reversible (GHMT2r), EC 2.1.2.1
   L-serine + 5,6,7,8-Tetrahydrofolate <-> Glycine + H2O + 5,10-Methylenetetrahydrofolate  (cytosol)
   Genes: 1154964.3.800.peg

7. Threonine Aldolase (THRAr), EC 4.1.2.5
   L-threonine <-> Acetaldehyde + Glycine  (cytosol)
   Genes: 1154964.3.1626.peg

8. glycerate dehydrogenase (GLYD), EC 1.1.1.29
   H+ + 3-hydroxypyruvate + NADH <-> D-glycerate + NAD+  (cytosol)
   Genes: SAG0373_RS0108055 or SAG0373_RS0108055 or SAG0373_RS0108055

9. Glycerate dehydrogenase (NADP) (GLYDy), EC 1.1.1.79, 1.1.1.81
   H+ + 3-hydroxypyruvate + NADPH <-> D-glycerate + NADP+  (cytosol)
   Genes: SAG0373_RS0108055 or SAG0373_RS0108055

10. homoserine dehydrogenase (NADH) (HSDx), EC 1.1.1.3
   L-homoserine + NAD+ <-> L-Aspartate 4-semialdehyde + H+ + NADH  (cytosol)
   Genes: 1154964.3.882.peg

11. homoserine dehydrogenase (NADPH) (HSDy), EC 1.1.1.3
   L-homoserine + NADP+ <-> L-Aspartate 4-semialdehyde + H+ + NADPH  (cytosol)
   Genes: 1154964.3.882.peg

12. homoserine kinase (HSK), EC 2.7.1.39
   ATP + L-homoserine -> ADP + H+ + O-phosphonato-L-homoserine(2-)  (cytosol)
   Genes: 1154964.3.881_6.peg

13. Threonine Synthase (THRS), EC 4.2.3.1
   H2O + O-phosphonato-L-homoserine(2-) -> phosphate + L-threonine  (cytosol)
   Genes: 1154964.3.1290.peg

14. L-Threonine Deaminase (THRD_L), EC 4.3.1.19
   L-threonine -> 2-Oxobutanoate + Ammonium  (cytosol)

15. 3-Phospho-D-glycerateNAD+ 2-oxidoreductase (PGCDr), EC 1.1.1.95
   3-Phospho-D-glycerate + NAD+ <-> 3-phosphonatooxypyruvate(3-) + H+ + NADH  (cytosol)
   Genes: 1154964.3.1762.peg

16. Phosphoserine Transaminase (PSERT), EC 2.6.1.52
   3-phosphonatooxypyruvate(3-) + L-glutamate -> 2-Oxoglutarate + O-Phospho-L-serine  (cytosol)
   Genes: 1154964.3.1764_2.peg

17. Phosphoserine Phosphatase (L-Serine) (PSP_L), EC 3.1.3.3
   H2O + O-Phospho-L-serine -> phosphate + L-serine  (cytosol)
   Genes: 1154964.3.1341_4.peg